1218173.9 (emmamglass/ProbioticsAndWomensHealth): Phenylpropanoid biosynthesis
Organism: Alkalihalobacillus alcalophilus ATCC 27647 = CGMCC 1.3604
4 reactions and 6 genes.
The model file names no subsystems; reactions are grouped by the subsystem or pathway that their identifiers have in BiGG, VMH, KEGG or MetaCyc, so a group may be only a fragment of its pathway.
Identifiers like now:GBF35_11770 are KEGG genes, often of other species, which seem to stand in for this genome's matching genes.

- beta-D-Glucosyl-2-coumarinate + H2O <-> 2-Coumarinate + beta-D-Glucose in the cytosol. Beta-D-Glucosyl-2-Coumarinate Glucohydrolase (EC 3.2.1.21), encoded by now:GBF35_11770 or pib:BBD41_12565 or lpk:LACPI_0678 or mfol:DXT68_14260.
- 5-Hydroxyferuloyl-CoA + S-Adenosyl-L-methionine <-> Sinapoyl-CoA + S-Adenosyl-homocysteine + H+ in the cytosol. S-Adenosyl-L-Methionine:Caffeoyl-Coa 3-O-Methyltransferase (EC 2.1.1.104), encoded by bce:BC4378.
- 4-Coumarate + H+ -> 4-Vinylphenol + CO2 in the cytosol. phenylacrylic acid decarboxylase (EC 4.1.1.-), encoded by bpf:BpOF4_15410.
- Caffeate + H+ -> 3,4-Dihydroxystyrene + CO2 in the cytosol. rxn02415 (EC 4.1.1.-), encoded by bpf:BpOF4_15410.

Genes: now:GBF35_11770, pib:BBD41_12565, lpk:LACPI_0678, mfol:DXT68_14260, bce:BC4378, bpf:BpOF4_15410